Cholesterol degradation in an organism or community that the file does not name
Subsystem of 644 (emmaatlls/git_repository_emma), a genome-scale metabolic model of an organism or community that the file does not name. It holds 29 reactions and 5 genes.
The model file names no subsystems; reactions are grouped by the subsystem or pathway that their identifiers have in BiGG, VMH, KEGG or MetaCyc, so a group may be only a fragment of its pathway.

- Chsterol c + NAD+ -> Cholest-4-en-3-one + H+ + NADH in the cytosol. MNXR19104, encoded by JMCDPC_01667.
- Cholest-4-en-3-one + NADH + O2 -> H+ + H2O + 26-Hydroxycholest-4-en-3-one + NAD+ in the cytosol. MNXR19061, no gene assigned.
- 26-Hydroxycholest-4-en-3-one + NAD+ -> H+ + NADH + 26-Oxocholest-4-en-3-one in the cytosol. CYP2, no gene assigned.
- H+ + NADH + O2 + 26-Oxocholest-4-en-3-one -> 26-Carboxycholest-4-en-3-one + H2O + NAD+ in the cytosol. CYP3, no gene assigned.
- ATP + 26-Carboxycholest-4-en-3-one + CoA + 3 H+ -> ADP + CoA-cholest-4-en-3-one C8 side chain + Phosphate in the cytosol. MNXR86378, no gene assigned.
- CoA-cholest-4-en-3-one C8 side chain + FAD -> CoA-24-ene-cholest-4-en-3-one C8 side chain + FADH2 in the cytosol. MNXR87732, encoded by JMCDPC_04077.
- CoA-24-ene-cholest-4-en-3-one C8 side chain + H2O <-> CoA-24-hydroxy-cholest-4-en-3-one C8 side chain in the cytosol. ECHA191, encoded by JMCDPC_00622.
- CoA-24-hydroxy-cholest-4-en-3-one C8 side chain + NAD+ -> H+ + NADH + CoA-24-one-cholest-4-en-3-one C8 side chain in the cytosol. FADB2, no gene assigned.
- CoA + CoA-24-one-cholest-4-en-3-one C8 side chain -> CoA-cholest-4-en-3-one C5 side chain + Propanoyl-CoA in the cytosol. MNXR76950, no gene assigned.
- CoA-cholest-4-en-3-one C5 side chain + FAD -> CoA-22-ene-cholest-4-en-3-one C5 side chain + FADH2 in the cytosol. MNXR87732, no gene assigned.
- CoA-22-ene-cholest-4-en-3-one C5 side chain + H2O <-> CoA-22-hydroxy-cholest-4-en-3-one C5 side chain in the cytosol. ECHA192, encoded by JMCDPC_00622.
- CoA-22-hydroxy-cholest-4-en-3-one C5 side chain + NAD+ -> H+ + NADH + CoA-22-one-cholest-4-en-3-one C5 side chain in the cytosol. FADB3, no gene assigned.
- CoA + CoA-22-one-cholest-4-en-3-one C5 side chain -> Acetyl-CoA + CoA-cholest-4-en-3-one C3 side chain in the cytosol. MNXR22325, no gene assigned.
- CoA-cholest-4-en-3-one C3 side chain + FAD -> CoA-20-ene-cholest-4-en-3-one C5 side chain + FADH2 in the cytosol. MNXR87738, no gene assigned.
- CoA-20-ene-cholest-4-en-3-one C5 side chain + H2O <-> CoA-20-hydroxy-cholest-4-en-3-one C5 side chain in the cytosol. ECHA193, no gene assigned.
- CoA-20-hydroxy-cholest-4-en-3-one C5 side chain -> Androst-4-ene-3,17-dione + 4 H+ + Propanoyl-CoA in the cytosol. MNXR76960, no gene assigned.
- Androst-4-ene-3,17-dione + NAD+ -> Androsta-1,4-diene-3,17-dione + H+ + NADH in the cytosol. MNXR85993, no gene assigned.
- Androsta-1,4-diene-3,17-dione + H+ + NADH + O2 -> 9alpha-Hydroxyandrosta-1,4-diene-3,17-dione + H2O + NAD+ in the cytosol. R09860, no gene assigned.
- 9alpha-Hydroxyandrosta-1,4-diene-3,17-dione -> Secophenol in the cytosol. MNXR19078, no gene assigned.
- Secophenol + Reduced FMN + O2 -> 3,4-Dihydroxy-9,10-secoandrosta-1,3,5(10)-triene-9,17-dione + FMN C17H19N4O9P + H2O in the cytosol. MNXR75761, encoded by JMCDPC_00536.
- 3,4-Dihydroxy-9,10-secoandrosta-1,3,5(10)-triene-9,17-dione + O2 -> 9,10-disecoandrosta-1(10),2-dien-4-oate in the cytosol. R04597, no gene assigned.
- 9,10-disecoandrosta-1(10),2-dien-4-oate + H2O -> (2Z,4Z)-2-Hydroxyhexa-2,4-dienoic acid + 3-[(3aS,4S,7aS)-7a-Methyl-1,5-dioxo-octahydro-1H-inden-4-yl]propanoic acid in the cytosol. MNXR76953, no gene assigned.
- H2O + (2Z,4Z)-2-Hydroxyhexa-2,4-dienoic acid -> 4-Hydroxy-2-oxohexanoic acid + H+ in the cytosol. R09960, no gene assigned.
- ATP + CoA + 3 H+ + 3-[(3aS,4S,7aS)-7a-Methyl-1,5-dioxo-octahydro-1H-inden-4-yl]propanoic acid -> AMP + 3-[(3aS,4S,7aS)-7a-Methyl-1,5-dioxo-octahydro-1H-inden-4-yl]propanoyl-CoA; + Diphosphate in the cytosol. MNXR22341, encoded by JMCDPC_00526.
- H+ + 3-[(3aS,4S,7aS)-7a-Methyl-1,5-dioxo-octahydro-1H-inden-4-yl]propanoyl-CoA; + NADH -> 5-hydroxy-3-[(3aS,4S,5R,7aS)-7a-methyl-1,5-dioxo-octahydro-1H-inden-4-yl]propanoyl-CoA + NAD+ in the cytosol. HIPB, no gene assigned.
- 5-hydroxy-3-[(3aS,4S,5R,7aS)-7a-methyl-1,5-dioxo-octahydro-1H-inden-4-yl]propanoyl-CoA + FAD + H+ -> FADH2 + (2E)-3-[(3aS,4S,5R,7aS)-5-hydroxy-7a-methyl-1-oxo-octahydro-1H-inden-4-yl]prop-2-enoyl-CoA in the cytosol. MNXR87739, encoded by JMCDPC_04077.
- H2O + (2E)-3-[(3aS,4S,5R,7aS)-5-hydroxy-7a-methyl-1-oxo-octahydro-1H-inden-4-yl]prop-2-enoyl-CoA -> 3-[(3aS,4S,5R,7aS)-5-hydroxy-7a-methyl-1-oxo-octahydro-1H-inden-4-yl]-3-hydroxypropanoyl-CoA in the cytosol. MNXR84970, no gene assigned.
- 3-[(3aS,4S,5R,7aS)-5-hydroxy-7a-methyl-1-oxo-octahydro-1H-inden-4-yl]-3-hydroxypropanoyl-CoA + NAD+ -> H+ + 3-[(3aS,4S,5R,7aS)-5-hydroxy-7a-methyl-1-oxo-octahydro-1H-inden-4-yl]-3-oxopropanoyl-CoA + NADH in the cytosol. MNXR22345, no gene assigned.
- H2O + 3-[(3aS,4S,5R,7aS)-5-hydroxy-7a-methyl-1-oxo-octahydro-1H-inden-4-yl]-3-oxopropanoyl-CoA -> Acetyl-CoA + 3-[(3aS,4S,5R,7aS)-5-hydroxy-7a-methyl-1-oxo-octahydro-1H-indene-4-carboxylate in the cytosol. HIAA, no gene assigned.